A KEGG organism pathway
Organism: Methanobacterium sp. MB1 (Prokaryotes > Archaea > Methanobacteriota > Methanobacterium)
Genes are placed on KEGG's reference pathway by orthology. The organism may not use every step.

Reaction sequence 1
Step 1: UMP <=> UDP. ATP + UMP <=> ADP + UDP (R00158, EC 2.7.4.22). Catalysed by uridylate kinase: pyrH (MBMB1_0372).
Step 2: UDP <=> UTP. ATP + UDP <=> ADP + UTP (R00156, EC 2.7.4.6). Catalysed by nucleoside-diphosphate kinase: ndk (MBMB1_1376).
Step 3: UTP => CTP. ATP + UTP + Ammonia <=> ADP + Orthophosphate + CTP (R00571, EC 6.3.4.2). Catalysed by CTP synthase: pyrG (MBMB1_1174). Alternatively: ATP + UTP + L-Glutamine + H2O <=> ADP + Orthophosphate + CTP + L-Glutamate (R00573, EC 6.3.4.2). Catalysed by CTP synthase: pyrG.
Step 4: CTP <=> CDP. ATP + CDP <=> ADP + CTP (R00570, EC 2.7.4.6). Catalysed by nucleoside-diphosphate kinase: ndk.

Reaction sequence 2
Step 1: IMP => N6-(1,2-Dicarboxyethyl)-AMP. GTP + IMP + L-Aspartate <=> GDP + Orthophosphate + N6-(1,2-Dicarboxyethyl)-AMP (R01135, EC 6.3.4.4). Catalysed by adenylosuccinate synthase: purA (MBMB1_0820).
Step 2: N6-(1,2-Dicarboxyethyl)-AMP => AMP. N6-(1,2-Dicarboxyethyl)-AMP <=> Fumarate + AMP (R01083, EC 4.3.2.2). Catalysed by adenylosuccinate lyase: purB (MBMB1_0078).
Step 3: AMP <=> ADP. ATP + AMP <=> 2 ADP (R00127, EC 2.7.4.3). Catalysed by adenylate kinase: adkA (MBMB1_0791); adenylate kinase: MBMB1_1485.
Step 4: ADP <=> ATP. ATP + NDP <=> ADP + Nucleoside triphosphate (R00331, EC 2.7.4.6). Catalysed by nucleoside-diphosphate kinase: ndk.

Reaction sequence 3 (genes listed for only part of it)
Step 1: UDP <=> dUDP. Reaction R02018. No gene is listed for this step.
Step 2: dUDP <=> dUTP. ATP + dUDP <=> ADP + dUTP (R02331, EC 2.7.4.6). Catalysed by nucleoside-diphosphate kinase: ndk.
Step 3: dUTP => dUMP. dUTP + H2O <=> dUMP + Diphosphate (R02100, EC 3.6.1.23). Catalysed by dUTP diphosphatase: dut (MBMB1_1472).
Step 4: dUMP => dTMP. dUMP + 5,10-Methylenetetrahydrofolate <=> Dihydrofolate + dTMP (R02101, EC 2.1.1.45). Catalysed by thymidylate synthase: thyA (MBMB1_0536).
Step 5: dTMP => dTDP. ATP + dTMP <=> ADP + dTDP (R02094, EC 2.7.4.9). Catalysed by dTMP kinase: tmk (MBMB1_1500), MBMB1_1502.
Step 6: dTDP <=> dTTP. ATP + dTDP <=> ADP + dTTP (R02093, EC 2.7.4.6). Catalysed by nucleoside-diphosphate kinase: ndk.

Reaction sequence 4 (genes listed for only part of it)
Step 1: IMP => Xanthosine 5'-phosphate. IMP + NAD+ + H2O <=> Xanthosine 5'-phosphate + NADH + H+ (R01130, EC 1.1.1.205). Catalysed by IMP dehydrogenase: guaB (MBMB1_0924).
Step 2: Xanthosine 5'-phosphate => GMP. ATP + Xanthosine 5'-phosphate + Ammonia <=> AMP + Diphosphate + GMP (R01230, EC 6.3.5.2). Catalysed by GMP synthase (glutamine-hydrolysing): guaAB (MBMB1_0343), guaAA (MBMB1_0344). Alternatively: ATP + Xanthosine 5'-phosphate + L-Glutamine + H2O <=> AMP + Diphosphate + GMP + L-Glutamate (R01231, EC 6.3.5.2). Catalysed by GMP synthase (glutamine-hydrolysing): guaAB, guaAA.
Step 3: GMP <=> GDP. Reaction R00332. No gene is listed for this step.
Step 4: GDP <=> GTP. ATP + GDP <=> ADP + GTP (R00330, EC 2.7.4.6). Catalysed by nucleoside-diphosphate kinase: ndk.

Reaction sequence 5 (genes listed for only part of it)
Step 1: ADP => dADP. Reaction R02017. No gene is listed for this step.
Step 2: dADP <=> dATP. ATP + dADP <=> ADP + dATP (R01137, EC 2.7.4.6). Catalysed by nucleoside-diphosphate kinase: ndk.
Step 3: New starting compound: GDP => dGDP. Reaction R02019. No gene is listed for this step.
Step 4: dGDP <=> dGTP. ATP + dGDP <=> ADP + dGTP (R01857, EC 2.7.4.6). Catalysed by nucleoside-diphosphate kinase: ndk.
Step 5: New starting compound: CDP => dCDP. Reaction R02024. No gene is listed for this step.
Step 6: dCDP <=> dCTP. ATP + dCDP <=> ADP + dCTP (R02326, EC 2.7.4.6). Catalysed by nucleoside-diphosphate kinase: ndk.
Step 7: New starting compound: UDP <=> dUDP. Reaction R02018. No gene is listed for this step.
Step 8: dUDP <=> dUTP. Reaction R02331 (ndk), as in step 2 of reaction sequence 3.

Further reactions
- IMP => Inosine. IMP + H2O <=> Inosine + Orthophosphate (R01126, EC 3.1.3.5). Catalysed by 5'/3'-nucleotidase: surE (MBMB1_2054).
- AMP => Adenosine. AMP + H2O <=> Adenosine + Orthophosphate (R00183, EC 3.1.3.5). Catalysed by 5'/3'-nucleotidase: surE.
- GMP => Guanosine. GMP + H2O <=> Guanosine + Orthophosphate (R01227, EC 3.1.3.5). Catalysed by 5'/3'-nucleotidase: surE.
- Adenine <=> AMP. AMP + Diphosphate <=> Adenine + 5-Phospho-alpha-D-ribose 1-diphosphate (R00190, EC 2.4.2.7). Catalysed by adenine phosphoribosyltransferase: hpt (MBMB1_1931).
- Adenine => Hypoxanthine. Adenine + H2O <=> Hypoxanthine + Ammonia (R01244, EC 3.5.4.2). Catalysed by adenine deaminase: ade (MBMB1_0348).
- dGMP => Deoxyguanosine. dGMP + H2O <=> Deoxyguanosine + Orthophosphate (R01968, EC 3.1.3.5). Catalysed by 5'/3'-nucleotidase: surE.
- Cytosine => Uracil. Cytosine + H2O <=> Uracil + Ammonia (R00974, EC 3.5.4.1). Catalysed by cytosine/creatinine deaminase: MBMB1_0088, MBMB1_0400.
- Uracil => UMP. UMP + Diphosphate <=> Uracil + 5-Phospho-alpha-D-ribose 1-diphosphate (R00966, EC 2.4.2.9). Catalysed by uracil phosphoribosyltransferase: upp (MBMB1_1645).
- UMP => Uridine. UMP + H2O <=> Uridine + Orthophosphate (R00963, EC 3.1.3.5). Catalysed by 5'/3'-nucleotidase: surE.
- CMP => Cytidine. CMP + H2O <=> Cytidine + Orthophosphate (R00511, EC 3.1.3.5). Catalysed by 5'/3'-nucleotidase: surE.
- Cytidine => CMP. ATP + Cytidine <=> ADP + CMP (R00513, EC 2.7.1.213). Catalysed by nucleoside kinase: MBMB1_0093.
- CMP <=> CDP. ATP + CMP <=> ADP + CDP (R00512, EC 2.7.4.25). Catalysed by CMP/dCMP kinase: cmk (MBMB1_0794).
- dUMP => dUDP. ATP + dUMP <=> ADP + dUDP (R02098, EC 2.7.4.9). Catalysed by dTMP kinase: tmk, MBMB1_1502.
- dUMP => Deoxyuridine. dUMP + H2O <=> Deoxyuridine + Orthophosphate (R02102, EC 3.1.3.5). Catalysed by 5'/3'-nucleotidase: surE.
- dCMP => Deoxycytidine. dCMP + H2O <=> Deoxycytidine + Orthophosphate (R01664, EC 3.1.3.5). Catalysed by 5'/3'-nucleotidase: surE.
- dCMP <=> dCDP. ATP + dCMP <=> ADP + dCDP (R01665, EC 2.7.4.25). Catalysed by CMP/dCMP kinase: cmk.
- dCTP => dUTP. dCTP + H2O <=> dUTP + Ammonia (R02325, EC 3.5.4.13). Catalysed by dCTP deaminase: dcd (MBMB1_1321).
- dTMP => Thymidine. dTMP + H2O <=> Thymidine + Orthophosphate (R01569, EC 3.1.3.5). Catalysed by 5'/3'-nucleotidase: surE.
- Inosine <=> IMP. ATP + Inosine <=> ADP + IMP (R01131, EC 2.7.1.73). Catalysed by nucleoside kinase: MBMB1_0093.
- Xanthosine 5'-phosphate => Xanthosine. Xanthosine 5'-phosphate + H2O <=> Xanthosine + Orthophosphate (R02719, EC 3.1.3.5). Catalysed by 5'/3'-nucleotidase: surE.
- ATP => dATP. ATP + Formate <=> dATP + CO2 + H2O (R11634, EC 1.1.98.6). Catalysed by ribonucleoside-triphosphate reductase (formate): MBMB1_0081.
- GTP => dGTP. GTP + Formate <=> dGTP + CO2 + H2O (R11633, EC 1.1.98.6). Catalysed by ribonucleoside-triphosphate reductase (formate): MBMB1_0081.
- UTP => dUTP. UTP + Formate <=> dUTP + CO2 + H2O (R11635, EC 1.1.98.6). Catalysed by ribonucleoside-triphosphate reductase (formate): MBMB1_0081.
- CTP => dCTP. CTP + Formate <=> dCTP + CO2 + H2O (R11636, EC 1.1.98.6). Catalysed by ribonucleoside-triphosphate reductase (formate): MBMB1_0081.
- Guanosine <=> GMP. ATP + Guanosine <=> ADP + GMP (R01228, EC 2.7.1.73). Catalysed by nucleoside kinase: MBMB1_0093.
- XTP => Xanthosine 5'-phosphate. XTP + H2O <=> Xanthosine 5'-phosphate + Diphosphate (R02720, EC 3.6.1.66). Catalysed by XTP/dITP diphosphohydrolase: MBMB1_2040.
- dIDP <=> dITP. ATP + dIDP <=> ADP + dITP (R03530, EC 2.7.4.6). Catalysed by nucleoside-diphosphate kinase: ndk.
- dITP => 2'-Deoxyinosine 5'-phosphate. dITP + H2O <=> 2'-Deoxyinosine 5'-phosphate + Diphosphate (R03531, EC 3.6.1.66). Catalysed by XTP/dITP diphosphohydrolase: MBMB1_2040.
- 2'-Deoxyinosine 5'-phosphate => Deoxyinosine. 2'-Deoxyinosine 5'-phosphate + H2O <=> Deoxyinosine + Orthophosphate (R12958, EC 3.1.3.5). Catalysed by 5'/3'-nucleotidase: surE.
- XTP => XDP. XTP + H2O <=> XDP + Orthophosphate (R12589, EC 3.6.1.73). Catalysed by inosine/xanthosine triphosphatase: MBMB1_1256.
- ITP => IDP. ITP + H2O <=> IDP + Orthophosphate (R00719, EC 3.6.1.73). Catalysed by inosine/xanthosine triphosphatase: MBMB1_1256.
- IDP <=> ITP. ATP + IDP <=> ADP + ITP (R00722, EC 2.7.4.6). Catalysed by nucleoside-diphosphate kinase: ndk.
- dAMP <=> dADP. ATP + dAMP <=> ADP + dADP (R01547, EC 2.7.4.3). Catalysed by adenylate kinase: adkA; adenylate kinase: MBMB1_1485.
- dAMP => Deoxyadenosine. dAMP + H2O <=> Deoxyadenosine + Orthophosphate (R02088, EC 3.1.3.5). Catalysed by 5'/3'-nucleotidase: surE.

The pathway described above: Nucleotide metabolism - Methanobacterium sp. MB1
KEGG pathway meth01232
Class: Pathway map

Modules complete in this genome
- Adenine ribonucleotide biosynthesis, IMP => ADP,ATP (M00049)
- Pyrimidine ribonucleotide biosynthesis, UMP => UDP/UTP,CDP/CTP (M00052)
